One subsystem of 48467.0 (lanl/friendlyNets), a genome-scale metabolic model of Prosthecobacter debontii: 7 reactions and 6 genes.
The model file names no subsystems; reactions are grouped by the subsystem or pathway that their identifiers have in BiGG, VMH, KEGG or MetaCyc, so a group may be only a fragment of its pathway.

- Toxopyrimidine + ATP → 4-Amino-5-phosphomethyl-2-methylpyrimidine + ADP + H+ in the cytosol. ATP:4-amino-5-hydroxymethyl-2-methylpyrimidine 5-phosphotransferase (EC 2.7.1.49), encoded by SKA92764.1.
- ATP + H+ + 4-Amino-5-phosphomethyl-2-methylpyrimidine → ADP + 4-Amino-2-methyl-5-diphosphomethylpyrimidine in the cytosol. ATP:4-amino-2-methyl-5-phosphomethylpyrimidine phosphotransferase (EC 2.7.4.7), encoded by SKA92764.1.
- 4-Methyl-5--2-phosphoethyl-thiazole + 4-Amino-2-methyl-5-diphosphomethylpyrimidine → Thiamine phosphate + PPi in the cytosol. 2-methyl-4-amino-5-hydroxymethylpyrimidine-diphosphate:4-methyl-5-(2-phosphoethyl)-thiazole 2-methyl-4-aminopyridine-5-methenyltransferase (EC 2.5.1.3), encoded by SKB01573.1.
- ATP + H+ + Thiamine phosphate → ADP + TPP in the cytosol. ATP:thiamin-phosphate phosphotransferase (EC 2.7.4.16), encoded by SKB06018.1.
- 2-(2-Carboxy-4-methylthiazol-5-yl)ethyl phosphate + 2 H+ + 4-Amino-2-methyl-5-diphosphomethylpyrimidine → CO2 + PPi + Thiamine phosphate in the cytosol. thiamine-phosphate diphosphorylase (EC 2.5.1.3), encoded by SKB01573.1.
- S-Adenosyl-L-methionine + AIR ⇌ CO + Formate + L-Methionine + H+ + 4-Amino-5-phosphomethyl-2-methylpyrimidine + 5'-Deoxyadenosine in the cytosol. thiC (gene name) (EC 4.1.99.17), encoded by SKA89425.1.
- Pyruvate + H+ + Glyceraldehyde3-phosphate → CO2 + 1-deoxy-D-xylulose5-phosphate in the cytosol. 1-Deoxy-D-xylulose-5-phosphate pyruvate-lyase (carboxylating) (EC 2.2.1.7), encoded by SKB04077.1 or SKA92844.1.

Genes: SKB01573.1, SKA92764.1, SKB04077.1, SKA92844.1, SKB06018.1, SKA89425.1

Subsystem: Thiamine metabolism